Model Exported from COBRA Toolbox (emilpaulitz/PCM): Water-water cycle (part 51 of 206)
Organism: an organism or community that the file does not name
4779 reactions and 70 genes.

1184. photosystem II (PSII_h_EXP_2003), EC 1.10.3.9
   2 H2O, water [chloroplast] + 4 H+, proton [chloroplast] + 4 Photon [chloroplast] + 2 Plastoquinone-9 [chloroplast] + 0.00847227 prot_G00024 [chloroplast] + 0.00585607 prot_G00137 [chloroplast] + 0.00852701 prot_G00232 [chloroplast] + 0.0043989 prot_G00284 [chloroplast] + 0.00411388 prot_G00503 [chloroplast] + 0.00354605 prot_G00579 [chloroplast] + 0.00334461 prot_G00816 [chloroplast] + 0.00747528 prot_G01199 [chloroplast] + 0.0106338 prot_G01365 [chloroplast] + 0.0170967 prot_G01717 [chloroplast] + 0.0118793 prot_G01726 [chloroplast] + 0.0033811 prot_G01765 [chloroplast] + 0.014829 prot_G01779 [chloroplast] + 0.0144323 prot_P56761 [chloroplast] + 0.00342562 prot_P56779 [chloroplast] + 0.00150243 prot_P56781 [chloroplast] + 0.0025454 prot_P56782 [chloroplast] + 0.00239724 prot_P56790 [chloroplast] + 0.00163125 prot_P60129 [chloroplast] + 0.00139477 prot_P61839 [chloroplast] + 0.00161446 prot_P62095 [chloroplast] + 0.00152104 prot_P62100 [chloroplast] + 0.00138054 prot_P62109 [chloroplast] + 0.00172321 prot_P62113 [chloroplast] -> O2, oxygen [chloroplast] + 4 H+, proton [thylakoidLumen] + 2 Plastoquinol-9 [chloroplast]
   Genes: ATTanz_1_CG10040 and ATTanz_1_CG10430 and ATTanz_1_CG11150 and ATTanz_1_CG11360 and ATTanz_1_1G15490 and ATTanz_1_1G42390 and ATTanz_1_1G59910 and ATTanz_1_1G70640 and ATTanz_1_2G14190 and ATTanz_1_2G29960 and ATTanz_1_3G30260 and ATTanz_1_4G14150 and ATTanz_1_5G66040 and AtCg00070 and AtCg00080 and AtCg00220 and AtCg00270 and AtCg00300 and AtCg00550 and AtCg00560 and AtCg00570 and AtCg00580 and AtCg00690 and AtCg00700

1185. photosystem II (PSII_h_EXP_2004), EC 1.10.3.9
   2 H2O, water [chloroplast] + 4 H+, proton [chloroplast] + 4 Photon [chloroplast] + 2 Plastoquinone-9 [chloroplast] + 0.00847227 prot_G00024 [chloroplast] + 0.00585607 prot_G00137 [chloroplast] + 0.00852701 prot_G00232 [chloroplast] + 0.0043989 prot_G00284 [chloroplast] + 0.00411388 prot_G00503 [chloroplast] + 0.00354605 prot_G00579 [chloroplast] + 0.00334461 prot_G00816 [chloroplast] + 0.00747528 prot_G01199 [chloroplast] + 0.0106338 prot_G01365 [chloroplast] + 0.0106965 prot_G01588 [chloroplast] + 0.0170967 prot_G01601 [chloroplast] + 0.0033811 prot_G01636 [chloroplast] + 0.0266649 prot_G01698 [chloroplast] + 0.0144323 prot_P56761 [chloroplast] + 0.00342562 prot_P56779 [chloroplast] + 0.00150243 prot_P56781 [chloroplast] + 0.0025454 prot_P56782 [chloroplast] + 0.00239724 prot_P56790 [chloroplast] + 0.00163125 prot_P60129 [chloroplast] + 0.00139477 prot_P61839 [chloroplast] + 0.00161446 prot_P62095 [chloroplast] + 0.00152104 prot_P62100 [chloroplast] + 0.00138054 prot_P62109 [chloroplast] + 0.00172321 prot_P62113 [chloroplast] -> O2, oxygen [chloroplast] + 4 H+, proton [thylakoidLumen] + 2 Plastoquinol-9 [chloroplast]
   Genes: ATTanz_1_CG10360 and ATTanz_1_CG10540 and ATTanz_1_CG11030 and ATTanz_1_CG11040 and ATTanz_1_1G15490 and ATTanz_1_1G42390 and ATTanz_1_1G59910 and ATTanz_1_1G70640 and ATTanz_1_2G14190 and ATTanz_1_2G29960 and ATTanz_1_3G30260 and ATTanz_1_4G14150 and ATTanz_1_5G66040 and AtCg00070 and AtCg00080 and AtCg00220 and AtCg00270 and AtCg00300 and AtCg00550 and AtCg00560 and AtCg00570 and AtCg00580 and AtCg00690 and AtCg00700

1186. photosystem II (PSII_h_EXP_2005), EC 1.10.3.9
   2 H2O, water [chloroplast] + 4 H+, proton [chloroplast] + 4 Photon [chloroplast] + 2 Plastoquinone-9 [chloroplast] + 0.00847227 prot_G00024 [chloroplast] + 0.00585607 prot_G00137 [chloroplast] + 0.00852701 prot_G00232 [chloroplast] + 0.0043989 prot_G00284 [chloroplast] + 0.00411388 prot_G00503 [chloroplast] + 0.00354605 prot_G00579 [chloroplast] + 0.00334461 prot_G00816 [chloroplast] + 0.00747528 prot_G01199 [chloroplast] + 0.0106338 prot_G01365 [chloroplast] + 0.0033811 prot_G01636 [chloroplast] + 0.0266649 prot_G01696 [chloroplast] + 0.0118793 prot_G01706 [chloroplast] + 0.0170967 prot_G01717 [chloroplast] + 0.0144323 prot_P56761 [chloroplast] + 0.00342562 prot_P56779 [chloroplast] + 0.00150243 prot_P56781 [chloroplast] + 0.0025454 prot_P56782 [chloroplast] + 0.00239724 prot_P56790 [chloroplast] + 0.00163125 prot_P60129 [chloroplast] + 0.00139477 prot_P61839 [chloroplast] + 0.00161446 prot_P62095 [chloroplast] + 0.00152104 prot_P62100 [chloroplast] + 0.00138054 prot_P62109 [chloroplast] + 0.00172321 prot_P62113 [chloroplast] -> O2, oxygen [chloroplast] + 4 H+, proton [thylakoidLumen] + 2 Plastoquinol-9 [chloroplast]
   Genes: ATTanz_1_CG10190 and ATTanz_1_CG10590 and ATTanz_1_CG11040 and ATTanz_1_CG11150 and ATTanz_1_1G15490 and ATTanz_1_1G42390 and ATTanz_1_1G59910 and ATTanz_1_1G70640 and ATTanz_1_2G14190 and ATTanz_1_2G29960 and ATTanz_1_3G30260 and ATTanz_1_4G14150 and ATTanz_1_5G66040 and AtCg00070 and AtCg00080 and AtCg00220 and AtCg00270 and AtCg00300 and AtCg00550 and AtCg00560 and AtCg00570 and AtCg00580 and AtCg00690 and AtCg00700

1187. photosystem II (PSII_h_EXP_2006), EC 1.10.3.9
   2 H2O, water [chloroplast] + 4 H+, proton [chloroplast] + 4 Photon [chloroplast] + 2 Plastoquinone-9 [chloroplast] + 0.00847227 prot_G00024 [chloroplast] + 0.00585607 prot_G00137 [chloroplast] + 0.00852701 prot_G00232 [chloroplast] + 0.0043989 prot_G00284 [chloroplast] + 0.00411388 prot_G00503 [chloroplast] + 0.00354605 prot_G00579 [chloroplast] + 0.00334461 prot_G00816 [chloroplast] + 0.00747528 prot_G01199 [chloroplast] + 0.0106338 prot_G01365 [chloroplast] + 0.0170967 prot_G01601 [chloroplast] + 0.0266649 prot_G01696 [chloroplast] + 0.0118793 prot_G01706 [chloroplast] + 0.0033811 prot_G01740 [chloroplast] + 0.0144323 prot_P56761 [chloroplast] + 0.00342562 prot_P56779 [chloroplast] + 0.00150243 prot_P56781 [chloroplast] + 0.0025454 prot_P56782 [chloroplast] + 0.00239724 prot_P56790 [chloroplast] + 0.00163125 prot_P60129 [chloroplast] + 0.00139477 prot_P61839 [chloroplast] + 0.00161446 prot_P62095 [chloroplast] + 0.00152104 prot_P62100 [chloroplast] + 0.00138054 prot_P62109 [chloroplast] + 0.00172321 prot_P62113 [chloroplast] -> O2, oxygen [chloroplast] + 4 H+, proton [thylakoidLumen] + 2 Plastoquinol-9 [chloroplast]
   Genes: ATTanz_1_CG10190 and ATTanz_1_CG10590 and ATTanz_1_CG11030 and ATTanz_1_CG11160 and ATTanz_1_1G15490 and ATTanz_1_1G42390 and ATTanz_1_1G59910 and ATTanz_1_1G70640 and ATTanz_1_2G14190 and ATTanz_1_2G29960 and ATTanz_1_3G30260 and ATTanz_1_4G14150 and ATTanz_1_5G66040 and AtCg00070 and AtCg00080 and AtCg00220 and AtCg00270 and AtCg00300 and AtCg00550 and AtCg00560 and AtCg00570 and AtCg00580 and AtCg00690 and AtCg00700

1188. photosystem II (PSII_h_EXP_2007), EC 1.10.3.9
   2 H2O, water [chloroplast] + 4 H+, proton [chloroplast] + 4 Photon [chloroplast] + 2 Plastoquinone-9 [chloroplast] + 0.00847227 prot_G00024 [chloroplast] + 0.00585607 prot_G00137 [chloroplast] + 0.00852701 prot_G00232 [chloroplast] + 0.0043989 prot_G00284 [chloroplast] + 0.00411388 prot_G00503 [chloroplast] + 0.00354605 prot_G00579 [chloroplast] + 0.00334461 prot_G00816 [chloroplast] + 0.00747528 prot_G01199 [chloroplast] + 0.0106338 prot_G01365 [chloroplast] + 0.0033811 prot_G01568 [chloroplast] + 0.0170967 prot_G01673 [chloroplast] + 0.0266649 prot_G01696 [chloroplast] + 0.0118793 prot_G01706 [chloroplast] + 0.0144323 prot_P56761 [chloroplast] + 0.00342562 prot_P56779 [chloroplast] + 0.00150243 prot_P56781 [chloroplast] + 0.0025454 prot_P56782 [chloroplast] + 0.00239724 prot_P56790 [chloroplast] + 0.00163125 prot_P60129 [chloroplast] + 0.00139477 prot_P61839 [chloroplast] + 0.00161446 prot_P62095 [chloroplast] + 0.00152104 prot_P62100 [chloroplast] + 0.00138054 prot_P62109 [chloroplast] + 0.00172321 prot_P62113 [chloroplast] -> O2, oxygen [chloroplast] + 4 H+, proton [thylakoidLumen] + 2 Plastoquinol-9 [chloroplast]
   Genes: ATTanz_1_CG10190 and ATTanz_1_CG10590 and ATTanz_1_CG10940 and ATTanz_1_CG11250 and ATTanz_1_1G15490 and ATTanz_1_1G42390 and ATTanz_1_1G59910 and ATTanz_1_1G70640 and ATTanz_1_2G14190 and ATTanz_1_2G29960 and ATTanz_1_3G30260 and ATTanz_1_4G14150 and ATTanz_1_5G66040 and AtCg00070 and AtCg00080 and AtCg00220 and AtCg00270 and AtCg00300 and AtCg00550 and AtCg00560 and AtCg00570 and AtCg00580 and AtCg00690 and AtCg00700

1189. photosystem II (PSII_h_EXP_2008), EC 1.10.3.9
   2 H2O, water [chloroplast] + 4 H+, proton [chloroplast] + 4 Photon [chloroplast] + 2 Plastoquinone-9 [chloroplast] + 0.00847227 prot_G00024 [chloroplast] + 0.00585607 prot_G00137 [chloroplast] + 0.00852701 prot_G00232 [chloroplast] + 0.0043989 prot_G00284 [chloroplast] + 0.00411388 prot_G00503 [chloroplast] + 0.00354605 prot_G00579 [chloroplast] + 0.00334461 prot_G00816 [chloroplast] + 0.00747528 prot_G01199 [chloroplast] + 0.0106338 prot_G01365 [chloroplast] + 0.0170967 prot_G01639 [chloroplast] + 0.0033811 prot_G01664 [chloroplast] + 0.0266649 prot_G01696 [chloroplast] + 0.0118793 prot_G01706 [chloroplast] + 0.0144323 prot_P56761 [chloroplast] + 0.00342562 prot_P56779 [chloroplast] + 0.00150243 prot_P56781 [chloroplast] + 0.0025454 prot_P56782 [chloroplast] + 0.00239724 prot_P56790 [chloroplast] + 0.00163125 prot_P60129 [chloroplast] + 0.00139477 prot_P61839 [chloroplast] + 0.00161446 prot_P62095 [chloroplast] + 0.00152104 prot_P62100 [chloroplast] + 0.00138054 prot_P62109 [chloroplast] + 0.00172321 prot_P62113 [chloroplast] -> O2, oxygen [chloroplast] + 4 H+, proton [thylakoidLumen] + 2 Plastoquinol-9 [chloroplast]
   Genes: ATTanz_1_CG10190 and ATTanz_1_CG10590 and ATTanz_1_CG10930 and ATTanz_1_CG11260 and ATTanz_1_1G15490 and ATTanz_1_1G42390 and ATTanz_1_1G59910 and ATTanz_1_1G70640 and ATTanz_1_2G14190 and ATTanz_1_2G29960 and ATTanz_1_3G30260 and ATTanz_1_4G14150 and ATTanz_1_5G66040 and AtCg00070 and AtCg00080 and AtCg00220 and AtCg00270 and AtCg00300 and AtCg00550 and AtCg00560 and AtCg00570 and AtCg00580 and AtCg00690 and AtCg00700

1190. photosystem II (PSII_h_EXP_2009), EC 1.10.3.9
   2 H2O, water [chloroplast] + 4 H+, proton [chloroplast] + 4 Photon [chloroplast] + 2 Plastoquinone-9 [chloroplast] + 0.00847227 prot_G00024 [chloroplast] + 0.00585607 prot_G00137 [chloroplast] + 0.00852701 prot_G00232 [chloroplast] + 0.0043989 prot_G00284 [chloroplast] + 0.00411388 prot_G00503 [chloroplast] + 0.00354605 prot_G00579 [chloroplast] + 0.00334461 prot_G00816 [chloroplast] + 0.00747528 prot_G01199 [chloroplast] + 0.0106338 prot_G01365 [chloroplast] + 0.0162694 prot_G01576 [chloroplast] + 0.0266649 prot_G01696 [chloroplast] + 0.0118793 prot_G01706 [chloroplast] + 0.0033811 prot_G01722 [chloroplast] + 0.0144323 prot_P56761 [chloroplast] + 0.00342562 prot_P56779 [chloroplast] + 0.00150243 prot_P56781 [chloroplast] + 0.0025454 prot_P56782 [chloroplast] + 0.00239724 prot_P56790 [chloroplast] + 0.00163125 prot_P60129 [chloroplast] + 0.00139477 prot_P61839 [chloroplast] + 0.00161446 prot_P62095 [chloroplast] + 0.00152104 prot_P62100 [chloroplast] + 0.00138054 prot_P62109 [chloroplast] + 0.00172321 prot_P62113 [chloroplast] -> O2, oxygen [chloroplast] + 4 H+, proton [thylakoidLumen] + 2 Plastoquinol-9 [chloroplast]
   Genes: ATTanz_1_CG10190 and ATTanz_1_CG10590 and ATTanz_1_CG10730 and ATTanz_1_CG11460 and ATTanz_1_1G15490 and ATTanz_1_1G42390 and ATTanz_1_1G59910 and ATTanz_1_1G70640 and ATTanz_1_2G14190 and ATTanz_1_2G29960 and ATTanz_1_3G30260 and ATTanz_1_4G14150 and ATTanz_1_5G66040 and AtCg00070 and AtCg00080 and AtCg00220 and AtCg00270 and AtCg00300 and AtCg00550 and AtCg00560 and AtCg00570 and AtCg00580 and AtCg00690 and AtCg00700

1191. photosystem II (PSII_h_EXP_201), EC 1.10.3.9
   2 H2O, water [chloroplast] + 4 H+, proton [chloroplast] + 4 Photon [chloroplast] + 2 Plastoquinone-9 [chloroplast] + 0.00847227 prot_G00024 [chloroplast] + 0.00585607 prot_G00137 [chloroplast] + 0.00852701 prot_G00232 [chloroplast] + 0.0043989 prot_G00284 [chloroplast] + 0.00411388 prot_G00503 [chloroplast] + 0.00354605 prot_G00579 [chloroplast] + 0.00334461 prot_G00816 [chloroplast] + 0.00721216 prot_G01079 [chloroplast] + 0.0106338 prot_G01365 [chloroplast] + 0.0106965 prot_G01588 [chloroplast] + 0.0266649 prot_G01696 [chloroplast] + 0.0033811 prot_G01722 [chloroplast] + 0.0170967 prot_G01731 [chloroplast] + 0.0144323 prot_P56761 [chloroplast] + 0.00342562 prot_P56779 [chloroplast] + 0.00150243 prot_P56781 [chloroplast] + 0.0025454 prot_P56782 [chloroplast] + 0.00239724 prot_P56790 [chloroplast] + 0.00163125 prot_P60129 [chloroplast] + 0.00139477 prot_P61839 [chloroplast] + 0.00161446 prot_P62095 [chloroplast] + 0.00152104 prot_P62100 [chloroplast] + 0.00138054 prot_P62109 [chloroplast] + 0.00172321 prot_P62113 [chloroplast] -> O2, oxygen [chloroplast] + 4 H+, proton [thylakoidLumen] + 2 Plastoquinol-9 [chloroplast]
   Genes: ATTanz_1_CG10360 and ATTanz_1_CG10590 and ATTanz_1_CG11450 and ATTanz_1_CG11460 and ATTanz_1_1G15490 and ATTanz_1_1G42390 and ATTanz_1_1G59910 and ATTanz_1_1G70640 and ATTanz_1_2G14190 and ATTanz_1_2G29960 and ATTanz_1_3G30260 and ATTanz_1_4G28350 and ATTanz_1_5G66040 and AtCg00070 and AtCg00080 and AtCg00220 and AtCg00270 and AtCg00300 and AtCg00550 and AtCg00560 and AtCg00570 and AtCg00580 and AtCg00690 and AtCg00700

1192. photosystem II (PSII_h_EXP_2010), EC 1.10.3.9
   2 H2O, water [chloroplast] + 4 H+, proton [chloroplast] + 4 Photon [chloroplast] + 2 Plastoquinone-9 [chloroplast] + 0.00847227 prot_G00024 [chloroplast] + 0.00585607 prot_G00137 [chloroplast] + 0.00852701 prot_G00232 [chloroplast] + 0.0043989 prot_G00284 [chloroplast] + 0.00411388 prot_G00503 [chloroplast] + 0.00354605 prot_G00579 [chloroplast] + 0.00334461 prot_G00816 [chloroplast] + 0.00747528 prot_G01199 [chloroplast] + 0.0106338 prot_G01365 [chloroplast] + 0.0033811 prot_G01636 [chloroplast] + 0.0266649 prot_G01698 [chloroplast] + 0.0118793 prot_G01726 [chloroplast] + 0.0167511 prot_G01767 [chloroplast] + 0.0144323 prot_P56761 [chloroplast] + 0.00342562 prot_P56779 [chloroplast] + 0.00150243 prot_P56781 [chloroplast] + 0.0025454 prot_P56782 [chloroplast] + 0.00239724 prot_P56790 [chloroplast] + 0.00163125 prot_P60129 [chloroplast] + 0.00139477 prot_P61839 [chloroplast] + 0.00161446 prot_P62095 [chloroplast] + 0.00152104 prot_P62100 [chloroplast] + 0.00138054 prot_P62109 [chloroplast] + 0.00172321 prot_P62113 [chloroplast] -> O2, oxygen [chloroplast] + 4 H+, proton [thylakoidLumen] + 2 Plastoquinol-9 [chloroplast]
   Genes: ATTanz_1_CG10040 and ATTanz_1_CG10540 and ATTanz_1_CG11040 and ATTanz_1_CG11350 and ATTanz_1_1G15490 and ATTanz_1_1G42390 and ATTanz_1_1G59910 and ATTanz_1_1G70640 and ATTanz_1_2G14190 and ATTanz_1_2G29960 and ATTanz_1_3G30260 and ATTanz_1_4G14150 and ATTanz_1_5G66040 and AtCg00070 and AtCg00080 and AtCg00220 and AtCg00270 and AtCg00300 and AtCg00550 and AtCg00560 and AtCg00570 and AtCg00580 and AtCg00690 and AtCg00700

1193. photosystem II (PSII_h_EXP_2011), EC 1.10.3.9
   2 H2O, water [chloroplast] + 4 H+, proton [chloroplast] + 4 Photon [chloroplast] + 2 Plastoquinone-9 [chloroplast] + 0.00847227 prot_G00024 [chloroplast] + 0.00585607 prot_G00137 [chloroplast] + 0.00852701 prot_G00232 [chloroplast] + 0.0043989 prot_G00284 [chloroplast] + 0.00411388 prot_G00503 [chloroplast] + 0.00354605 prot_G00579 [chloroplast] + 0.00334461 prot_G00816 [chloroplast] + 0.00747528 prot_G01199 [chloroplast] + 0.0106338 prot_G01365 [chloroplast] + 0.0170967 prot_G01601 [chloroplast] + 0.0266649 prot_G01698 [chloroplast] + 0.0118793 prot_G01726 [chloroplast] + 0.0033811 prot_G01765 [chloroplast] + 0.0144323 prot_P56761 [chloroplast] + 0.00342562 prot_P56779 [chloroplast] + 0.00150243 prot_P56781 [chloroplast] + 0.0025454 prot_P56782 [chloroplast] + 0.00239724 prot_P56790 [chloroplast] + 0.00163125 prot_P60129 [chloroplast] + 0.00139477 prot_P61839 [chloroplast] + 0.00161446 prot_P62095 [chloroplast] + 0.00152104 prot_P62100 [chloroplast] + 0.00138054 prot_P62109 [chloroplast] + 0.00172321 prot_P62113 [chloroplast] -> O2, oxygen [chloroplast] + 4 H+, proton [thylakoidLumen] + 2 Plastoquinol-9 [chloroplast]
   Genes: ATTanz_1_CG10040 and ATTanz_1_CG10540 and ATTanz_1_CG11030 and ATTanz_1_CG11360 and ATTanz_1_1G15490 and ATTanz_1_1G42390 and ATTanz_1_1G59910 and ATTanz_1_1G70640 and ATTanz_1_2G14190 and ATTanz_1_2G29960 and ATTanz_1_3G30260 and ATTanz_1_4G14150 and ATTanz_1_5G66040 and AtCg00070 and AtCg00080 and AtCg00220 and AtCg00270 and AtCg00300 and AtCg00550 and AtCg00560 and AtCg00570 and AtCg00580 and AtCg00690 and AtCg00700

1194. photosystem II (PSII_h_EXP_2012), EC 1.10.3.9
   2 H2O, water [chloroplast] + 4 H+, proton [chloroplast] + 4 Photon [chloroplast] + 2 Plastoquinone-9 [chloroplast] + 0.00847227 prot_G00024 [chloroplast] + 0.00585607 prot_G00137 [chloroplast] + 0.00852701 prot_G00232 [chloroplast] + 0.0043989 prot_G00284 [chloroplast] + 0.00411388 prot_G00503 [chloroplast] + 0.00354605 prot_G00579 [chloroplast] + 0.00334461 prot_G00816 [chloroplast] + 0.00747528 prot_G01199 [chloroplast] + 0.0106338 prot_G01365 [chloroplast] + 0.0033811 prot_G01568 [chloroplast] + 0.0266649 prot_G01698 [chloroplast] + 0.0118793 prot_G01726 [chloroplast] + 0.0170967 prot_G01731 [chloroplast] + 0.0144323 prot_P56761 [chloroplast] + 0.00342562 prot_P56779 [chloroplast] + 0.00150243 prot_P56781 [chloroplast] + 0.0025454 prot_P56782 [chloroplast] + 0.00239724 prot_P56790 [chloroplast] + 0.00163125 prot_P60129 [chloroplast] + 0.00139477 prot_P61839 [chloroplast] + 0.00161446 prot_P62095 [chloroplast] + 0.00152104 prot_P62100 [chloroplast] + 0.00138054 prot_P62109 [chloroplast] + 0.00172321 prot_P62113 [chloroplast] -> O2, oxygen [chloroplast] + 4 H+, proton [thylakoidLumen] + 2 Plastoquinol-9 [chloroplast]
   Genes: ATTanz_1_CG10040 and ATTanz_1_CG10540 and ATTanz_1_CG10940 and ATTanz_1_CG11450 and ATTanz_1_1G15490 and ATTanz_1_1G42390 and ATTanz_1_1G59910 and ATTanz_1_1G70640 and ATTanz_1_2G14190 and ATTanz_1_2G29960 and ATTanz_1_3G30260 and ATTanz_1_4G14150 and ATTanz_1_5G66040 and AtCg00070 and AtCg00080 and AtCg00220 and AtCg00270 and AtCg00300 and AtCg00550 and AtCg00560 and AtCg00570 and AtCg00580 and AtCg00690 and AtCg00700

1195. photosystem II (PSII_h_EXP_2013), EC 1.10.3.9
   2 H2O, water [chloroplast] + 4 H+, proton [chloroplast] + 4 Photon [chloroplast] + 2 Plastoquinone-9 [chloroplast] + 0.00847227 prot_G00024 [chloroplast] + 0.00585607 prot_G00137 [chloroplast] + 0.00852701 prot_G00232 [chloroplast] + 0.0043989 prot_G00284 [chloroplast] + 0.00411388 prot_G00503 [chloroplast] + 0.00354605 prot_G00579 [chloroplast] + 0.00334461 prot_G00816 [chloroplast] + 0.00747528 prot_G01199 [chloroplast] + 0.0106338 prot_G01365 [chloroplast] + 0.0170967 prot_G01639 [chloroplast] + 0.0266649 prot_G01698 [chloroplast] + 0.0033811 prot_G01722 [chloroplast] + 0.0118793 prot_G01726 [chloroplast] + 0.0144323 prot_P56761 [chloroplast] + 0.00342562 prot_P56779 [chloroplast] + 0.00150243 prot_P56781 [chloroplast] + 0.0025454 prot_P56782 [chloroplast] + 0.00239724 prot_P56790 [chloroplast] + 0.00163125 prot_P60129 [chloroplast] + 0.00139477 prot_P61839 [chloroplast] + 0.00161446 prot_P62095 [chloroplast] + 0.00152104 prot_P62100 [chloroplast] + 0.00138054 prot_P62109 [chloroplast] + 0.00172321 prot_P62113 [chloroplast] -> O2, oxygen [chloroplast] + 4 H+, proton [thylakoidLumen] + 2 Plastoquinol-9 [chloroplast]
   Genes: ATTanz_1_CG10040 and ATTanz_1_CG10540 and ATTanz_1_CG10930 and ATTanz_1_CG11460 and ATTanz_1_1G15490 and ATTanz_1_1G42390 and ATTanz_1_1G59910 and ATTanz_1_1G70640 and ATTanz_1_2G14190 and ATTanz_1_2G29960 and ATTanz_1_3G30260 and ATTanz_1_4G14150 and ATTanz_1_5G66040 and AtCg00070 and AtCg00080 and AtCg00220 and AtCg00270 and AtCg00300 and AtCg00550 and AtCg00560 and AtCg00570 and AtCg00580 and AtCg00690 and AtCg00700

1196. photosystem II (PSII_h_EXP_2014), EC 1.10.3.9
   2 H2O, water [chloroplast] + 4 H+, proton [chloroplast] + 4 Photon [chloroplast] + 2 Plastoquinone-9 [chloroplast] + 0.00847227 prot_G00024 [chloroplast] + 0.00585607 prot_G00137 [chloroplast] + 0.00852701 prot_G00232 [chloroplast] + 0.0043989 prot_G00284 [chloroplast] + 0.00411388 prot_G00503 [chloroplast] + 0.00354605 prot_G00579 [chloroplast] + 0.00334461 prot_G00816 [chloroplast] + 0.00747528 prot_G01199 [chloroplast] + 0.0106338 prot_G01365 [chloroplast] + 0.0170967 prot_G01639 [chloroplast] + 0.0033811 prot_G01684 [chloroplast] + 0.0118793 prot_G01726 [chloroplast] + 0.014829 prot_G01779 [chloroplast] + 0.0144323 prot_P56761 [chloroplast] + 0.00342562 prot_P56779 [chloroplast] + 0.00150243 prot_P56781 [chloroplast] + 0.0025454 prot_P56782 [chloroplast] + 0.00239724 prot_P56790 [chloroplast] + 0.00163125 prot_P60129 [chloroplast] + 0.00139477 prot_P61839 [chloroplast] + 0.00161446 prot_P62095 [chloroplast] + 0.00152104 prot_P62100 [chloroplast] + 0.00138054 prot_P62109 [chloroplast] + 0.00172321 prot_P62113 [chloroplast] -> O2, oxygen [chloroplast] + 4 H+, proton [thylakoidLumen] + 2 Plastoquinol-9 [chloroplast]
   Genes: ATTanz_1_CG10040 and ATTanz_1_CG10430 and ATTanz_1_CG10930 and ATTanz_1_CG11570 and ATTanz_1_1G15490 and ATTanz_1_1G42390 and ATTanz_1_1G59910 and ATTanz_1_1G70640 and ATTanz_1_2G14190 and ATTanz_1_2G29960 and ATTanz_1_3G30260 and ATTanz_1_4G14150 and ATTanz_1_5G66040 and AtCg00070 and AtCg00080 and AtCg00220 and AtCg00270 and AtCg00300 and AtCg00550 and AtCg00560 and AtCg00570 and AtCg00580 and AtCg00690 and AtCg00700

1197. photosystem II (PSII_h_EXP_2015), EC 1.10.3.9
   2 H2O, water [chloroplast] + 4 H+, proton [chloroplast] + 4 Photon [chloroplast] + 2 Plastoquinone-9 [chloroplast] + 0.00847227 prot_G00024 [chloroplast] + 0.00585607 prot_G00137 [chloroplast] + 0.00852701 prot_G00232 [chloroplast] + 0.0043989 prot_G00284 [chloroplast] + 0.00411388 prot_G00503 [chloroplast] + 0.00354605 prot_G00579 [chloroplast] + 0.00334461 prot_G00816 [chloroplast] + 0.00747528 prot_G01199 [chloroplast] + 0.0106338 prot_G01365 [chloroplast] + 0.0118793 prot_G01589 [chloroplast] + 0.0170967 prot_G01601 [chloroplast] + 0.0033811 prot_G01636 [chloroplast] + 0.0266649 prot_G01696 [chloroplast] + 0.0144323 prot_P56761 [chloroplast] + 0.00342562 prot_P56779 [chloroplast] + 0.00150243 prot_P56781 [chloroplast] + 0.0025454 prot_P56782 [chloroplast] + 0.00239724 prot_P56790 [chloroplast] + 0.00163125 prot_P60129 [chloroplast] + 0.00139477 prot_P61839 [chloroplast] + 0.00161446 prot_P62095 [chloroplast] + 0.00152104 prot_P62100 [chloroplast] + 0.00138054 prot_P62109 [chloroplast] + 0.00172321 prot_P62113 [chloroplast] -> O2, oxygen [chloroplast] + 4 H+, proton [thylakoidLumen] + 2 Plastoquinol-9 [chloroplast]
   Genes: ATTanz_1_CG10300 and ATTanz_1_CG10590 and ATTanz_1_CG11030 and ATTanz_1_CG11040 and ATTanz_1_1G15490 and ATTanz_1_1G42390 and ATTanz_1_1G59910 and ATTanz_1_1G70640 and ATTanz_1_2G14190 and ATTanz_1_2G29960 and ATTanz_1_3G30260 and ATTanz_1_4G14150 and ATTanz_1_5G66040 and AtCg00070 and AtCg00080 and AtCg00220 and AtCg00270 and AtCg00300 and AtCg00550 and AtCg00560 and AtCg00570 and AtCg00580 and AtCg00690 and AtCg00700

1198. photosystem II (PSII_h_EXP_2016), EC 1.10.3.9
   2 H2O, water [chloroplast] + 4 H+, proton [chloroplast] + 4 Photon [chloroplast] + 2 Plastoquinone-9 [chloroplast] + 0.00847227 prot_G00024 [chloroplast] + 0.00585607 prot_G00137 [chloroplast] + 0.00852701 prot_G00232 [chloroplast] + 0.0043989 prot_G00284 [chloroplast] + 0.00411388 prot_G00503 [chloroplast] + 0.00354605 prot_G00579 [chloroplast] + 0.00334461 prot_G00816 [chloroplast] + 0.00747528 prot_G01199 [chloroplast] + 0.0106338 prot_G01365 [chloroplast] + 0.0118793 prot_G01575 [chloroplast] + 0.0266649 prot_G01698 [chloroplast] + 0.0170967 prot_G01717 [chloroplast] + 0.0033811 prot_G01740 [chloroplast] + 0.0144323 prot_P56761 [chloroplast] + 0.00342562 prot_P56779 [chloroplast] + 0.00150243 prot_P56781 [chloroplast] + 0.0025454 prot_P56782 [chloroplast] + 0.00239724 prot_P56790 [chloroplast] + 0.00163125 prot_P60129 [chloroplast] + 0.00139477 prot_P61839 [chloroplast] + 0.00161446 prot_P62095 [chloroplast] + 0.00152104 prot_P62100 [chloroplast] + 0.00138054 prot_P62109 [chloroplast] + 0.00172321 prot_P62113 [chloroplast] -> O2, oxygen [chloroplast] + 4 H+, proton [thylakoidLumen] + 2 Plastoquinol-9 [chloroplast]
   Genes: ATTanz_1_CG10110 and ATTanz_1_CG10540 and ATTanz_1_CG11150 and ATTanz_1_CG11160 and ATTanz_1_1G15490 and ATTanz_1_1G42390 and ATTanz_1_1G59910 and ATTanz_1_1G70640 and ATTanz_1_2G14190 and ATTanz_1_2G29960 and ATTanz_1_3G30260 and ATTanz_1_4G14150 and ATTanz_1_5G66040 and AtCg00070 and AtCg00080 and AtCg00220 and AtCg00270 and AtCg00300 and AtCg00550 and AtCg00560 and AtCg00570 and AtCg00580 and AtCg00690 and AtCg00700

1199. photosystem II (PSII_h_EXP_2017), EC 1.10.3.9
   2 H2O, water [chloroplast] + 4 H+, proton [chloroplast] + 4 Photon [chloroplast] + 2 Plastoquinone-9 [chloroplast] + 0.00847227 prot_G00024 [chloroplast] + 0.00585607 prot_G00137 [chloroplast] + 0.00852701 prot_G00232 [chloroplast] + 0.0043989 prot_G00284 [chloroplast] + 0.00411388 prot_G00503 [chloroplast] + 0.00354605 prot_G00579 [chloroplast] + 0.00334461 prot_G00816 [chloroplast] + 0.00747528 prot_G01199 [chloroplast] + 0.0106338 prot_G01365 [chloroplast] + 0.0033811 prot_G01636 [chloroplast] + 0.0118793 prot_G01726 [chloroplast] + 0.0170967 prot_G01731 [chloroplast] + 0.014829 prot_G01779 [chloroplast] + 0.0144323 prot_P56761 [chloroplast] + 0.00342562 prot_P56779 [chloroplast] + 0.00150243 prot_P56781 [chloroplast] + 0.0025454 prot_P56782 [chloroplast] + 0.00239724 prot_P56790 [chloroplast] + 0.00163125 prot_P60129 [chloroplast] + 0.00139477 prot_P61839 [chloroplast] + 0.00161446 prot_P62095 [chloroplast] + 0.00152104 prot_P62100 [chloroplast] + 0.00138054 prot_P62109 [chloroplast] + 0.00172321 prot_P62113 [chloroplast] -> O2, oxygen [chloroplast] + 4 H+, proton [thylakoidLumen] + 2 Plastoquinol-9 [chloroplast]
   Genes: ATTanz_1_CG10040 and ATTanz_1_CG10430 and ATTanz_1_CG11040 and ATTanz_1_CG11450 and ATTanz_1_1G15490 and ATTanz_1_1G42390 and ATTanz_1_1G59910 and ATTanz_1_1G70640 and ATTanz_1_2G14190 and ATTanz_1_2G29960 and ATTanz_1_3G30260 and ATTanz_1_4G14150 and ATTanz_1_5G66040 and AtCg00070 and AtCg00080 and AtCg00220 and AtCg00270 and AtCg00300 and AtCg00550 and AtCg00560 and AtCg00570 and AtCg00580 and AtCg00690 and AtCg00700

1200. photosystem II (PSII_h_EXP_2018), EC 1.10.3.9
   2 H2O, water [chloroplast] + 4 H+, proton [chloroplast] + 4 Photon [chloroplast] + 2 Plastoquinone-9 [chloroplast] + 0.00847227 prot_G00024 [chloroplast] + 0.00585607 prot_G00137 [chloroplast] + 0.00852701 prot_G00232 [chloroplast] + 0.0043989 prot_G00284 [chloroplast] + 0.00411388 prot_G00503 [chloroplast] + 0.00354605 prot_G00579 [chloroplast] + 0.00334461 prot_G00816 [chloroplast] + 0.00747528 prot_G01199 [chloroplast] + 0.0106338 prot_G01365 [chloroplast] + 0.0170967 prot_G01601 [chloroplast] + 0.0033811 prot_G01722 [chloroplast] + 0.0118793 prot_G01726 [chloroplast] + 0.014829 prot_G01779 [chloroplast] + 0.0144323 prot_P56761 [chloroplast] + 0.00342562 prot_P56779 [chloroplast] + 0.00150243 prot_P56781 [chloroplast] + 0.0025454 prot_P56782 [chloroplast] + 0.00239724 prot_P56790 [chloroplast] + 0.00163125 prot_P60129 [chloroplast] + 0.00139477 prot_P61839 [chloroplast] + 0.00161446 prot_P62095 [chloroplast] + 0.00152104 prot_P62100 [chloroplast] + 0.00138054 prot_P62109 [chloroplast] + 0.00172321 prot_P62113 [chloroplast] -> O2, oxygen [chloroplast] + 4 H+, proton [thylakoidLumen] + 2 Plastoquinol-9 [chloroplast]
   Genes: ATTanz_1_CG10040 and ATTanz_1_CG10430 and ATTanz_1_CG11030 and ATTanz_1_CG11460 and ATTanz_1_1G15490 and ATTanz_1_1G42390 and ATTanz_1_1G59910 and ATTanz_1_1G70640 and ATTanz_1_2G14190 and ATTanz_1_2G29960 and ATTanz_1_3G30260 and ATTanz_1_4G14150 and ATTanz_1_5G66040 and AtCg00070 and AtCg00080 and AtCg00220 and AtCg00270 and AtCg00300 and AtCg00550 and AtCg00560 and AtCg00570 and AtCg00580 and AtCg00690 and AtCg00700

1201. photosystem II (PSII_h_EXP_2019), EC 1.10.3.9
   2 H2O, water [chloroplast] + 4 H+, proton [chloroplast] + 4 Photon [chloroplast] + 2 Plastoquinone-9 [chloroplast] + 0.00847227 prot_G00024 [chloroplast] + 0.00585607 prot_G00137 [chloroplast] + 0.00852701 prot_G00232 [chloroplast] + 0.0043989 prot_G00284 [chloroplast] + 0.00411388 prot_G00503 [chloroplast] + 0.00354605 prot_G00579 [chloroplast] + 0.00334461 prot_G00816 [chloroplast] + 0.00747528 prot_G01199 [chloroplast] + 0.0106338 prot_G01365 [chloroplast] + 0.0033811 prot_G01568 [chloroplast] + 0.0106965 prot_G01588 [chloroplast] + 0.0266649 prot_G01619 [chloroplast] + 0.0170967 prot_G01717 [chloroplast] + 0.0144323 prot_P56761 [chloroplast] + 0.00342562 prot_P56779 [chloroplast] + 0.00150243 prot_P56781 [chloroplast] + 0.0025454 prot_P56782 [chloroplast] + 0.00239724 prot_P56790 [chloroplast] + 0.00163125 prot_P60129 [chloroplast] + 0.00139477 prot_P61839 [chloroplast] + 0.00161446 prot_P62095 [chloroplast] + 0.00152104 prot_P62100 [chloroplast] + 0.00138054 prot_P62109 [chloroplast] + 0.00172321 prot_P62113 [chloroplast] -> O2, oxygen [chloroplast] + 4 H+, proton [thylakoidLumen] + 2 Plastoquinol-9 [chloroplast]
   Genes: ATTanz_1_CG10360 and ATTanz_1_CG10500 and ATTanz_1_CG10940 and ATTanz_1_CG11150 and ATTanz_1_1G15490 and ATTanz_1_1G42390 and ATTanz_1_1G59910 and ATTanz_1_1G70640 and ATTanz_1_2G14190 and ATTanz_1_2G29960 and ATTanz_1_3G30260 and ATTanz_1_4G14150 and ATTanz_1_5G66040 and AtCg00070 and AtCg00080 and AtCg00220 and AtCg00270 and AtCg00300 and AtCg00550 and AtCg00560 and AtCg00570 and AtCg00580 and AtCg00690 and AtCg00700

1202. photosystem II (PSII_h_EXP_202), EC 1.10.3.9
   2 H2O, water [chloroplast] + 4 H+, proton [chloroplast] + 4 Photon [chloroplast] + 2 Plastoquinone-9 [chloroplast] + 0.00847227 prot_G00024 [chloroplast] + 0.00585607 prot_G00137 [chloroplast] + 0.00852701 prot_G00232 [chloroplast] + 0.0043989 prot_G00284 [chloroplast] + 0.00411388 prot_G00503 [chloroplast] + 0.00354605 prot_G00579 [chloroplast] + 0.00334461 prot_G00816 [chloroplast] + 0.00721216 prot_G01079 [chloroplast] + 0.0106338 prot_G01365 [chloroplast] + 0.0118793 prot_G01589 [chloroplast] + 0.0033811 prot_G01684 [chloroplast] + 0.0266649 prot_G01698 [chloroplast] + 0.0170967 prot_G01731 [chloroplast] + 0.0144323 prot_P56761 [chloroplast] + 0.00342562 prot_P56779 [chloroplast] + 0.00150243 prot_P56781 [chloroplast] + 0.0025454 prot_P56782 [chloroplast] + 0.00239724 prot_P56790 [chloroplast] + 0.00163125 prot_P60129 [chloroplast] + 0.00139477 prot_P61839 [chloroplast] + 0.00161446 prot_P62095 [chloroplast] + 0.00152104 prot_P62100 [chloroplast] + 0.00138054 prot_P62109 [chloroplast] + 0.00172321 prot_P62113 [chloroplast] -> O2, oxygen [chloroplast] + 4 H+, proton [thylakoidLumen] + 2 Plastoquinol-9 [chloroplast]
   Genes: ATTanz_1_CG10300 and ATTanz_1_CG10540 and ATTanz_1_CG11450 and ATTanz_1_CG11570 and ATTanz_1_1G15490 and ATTanz_1_1G42390 and ATTanz_1_1G59910 and ATTanz_1_1G70640 and ATTanz_1_2G14190 and ATTanz_1_2G29960 and ATTanz_1_3G30260 and ATTanz_1_4G28350 and ATTanz_1_5G66040 and AtCg00070 and AtCg00080 and AtCg00220 and AtCg00270 and AtCg00300 and AtCg00550 and AtCg00560 and AtCg00570 and AtCg00580 and AtCg00690 and AtCg00700

1203. photosystem II (PSII_h_EXP_2020), EC 1.10.3.9
   2 H2O, water [chloroplast] + 4 H+, proton [chloroplast] + 4 Photon [chloroplast] + 2 Plastoquinone-9 [chloroplast] + 0.00847227 prot_G00024 [chloroplast] + 0.00585607 prot_G00137 [chloroplast] + 0.00852701 prot_G00232 [chloroplast] + 0.0043989 prot_G00284 [chloroplast] + 0.00411388 prot_G00503 [chloroplast] + 0.00354605 prot_G00579 [chloroplast] + 0.00334461 prot_G00816 [chloroplast] + 0.00747528 prot_G01199 [chloroplast] + 0.0106338 prot_G01365 [chloroplast] + 0.0106965 prot_G01588 [chloroplast] + 0.0266649 prot_G01619 [chloroplast] + 0.0170967 prot_G01639 [chloroplast] + 0.0033811 prot_G01740 [chloroplast] + 0.0144323 prot_P56761 [chloroplast] + 0.00342562 prot_P56779 [chloroplast] + 0.00150243 prot_P56781 [chloroplast] + 0.0025454 prot_P56782 [chloroplast] + 0.00239724 prot_P56790 [chloroplast] + 0.00163125 prot_P60129 [chloroplast] + 0.00139477 prot_P61839 [chloroplast] + 0.00161446 prot_P62095 [chloroplast] + 0.00152104 prot_P62100 [chloroplast] + 0.00138054 prot_P62109 [chloroplast] + 0.00172321 prot_P62113 [chloroplast] -> O2, oxygen [chloroplast] + 4 H+, proton [thylakoidLumen] + 2 Plastoquinol-9 [chloroplast]
   Genes: ATTanz_1_CG10360 and ATTanz_1_CG10500 and ATTanz_1_CG10930 and ATTanz_1_CG11160 and ATTanz_1_1G15490 and ATTanz_1_1G42390 and ATTanz_1_1G59910 and ATTanz_1_1G70640 and ATTanz_1_2G14190 and ATTanz_1_2G29960 and ATTanz_1_3G30260 and ATTanz_1_4G14150 and ATTanz_1_5G66040 and AtCg00070 and AtCg00080 and AtCg00220 and AtCg00270 and AtCg00300 and AtCg00550 and AtCg00560 and AtCg00570 and AtCg00580 and AtCg00690 and AtCg00700

1204. photosystem II (PSII_h_EXP_2021), EC 1.10.3.9
   2 H2O, water [chloroplast] + 4 H+, proton [chloroplast] + 4 Photon [chloroplast] + 2 Plastoquinone-9 [chloroplast] + 0.00847227 prot_G00024 [chloroplast] + 0.00585607 prot_G00137 [chloroplast] + 0.00852701 prot_G00232 [chloroplast] + 0.0043989 prot_G00284 [chloroplast] + 0.00411388 prot_G00503 [chloroplast] + 0.00354605 prot_G00579 [chloroplast] + 0.00334461 prot_G00816 [chloroplast] + 0.00747528 prot_G01199 [chloroplast] + 0.0106338 prot_G01365 [chloroplast] + 0.0162694 prot_G01576 [chloroplast] + 0.0106965 prot_G01588 [chloroplast] + 0.0266649 prot_G01619 [chloroplast] + 0.0033811 prot_G01765 [chloroplast] + 0.0144323 prot_P56761 [chloroplast] + 0.00342562 prot_P56779 [chloroplast] + 0.00150243 prot_P56781 [chloroplast] + 0.0025454 prot_P56782 [chloroplast] + 0.00239724 prot_P56790 [chloroplast] + 0.00163125 prot_P60129 [chloroplast] + 0.00139477 prot_P61839 [chloroplast] + 0.00161446 prot_P62095 [chloroplast] + 0.00152104 prot_P62100 [chloroplast] + 0.00138054 prot_P62109 [chloroplast] + 0.00172321 prot_P62113 [chloroplast] -> O2, oxygen [chloroplast] + 4 H+, proton [thylakoidLumen] + 2 Plastoquinol-9 [chloroplast]
   Genes: ATTanz_1_CG10360 and ATTanz_1_CG10500 and ATTanz_1_CG10730 and ATTanz_1_CG11360 and ATTanz_1_1G15490 and ATTanz_1_1G42390 and ATTanz_1_1G59910 and ATTanz_1_1G70640 and ATTanz_1_2G14190 and ATTanz_1_2G29960 and ATTanz_1_3G30260 and ATTanz_1_4G14150 and ATTanz_1_5G66040 and AtCg00070 and AtCg00080 and AtCg00220 and AtCg00270 and AtCg00300 and AtCg00550 and AtCg00560 and AtCg00570 and AtCg00580 and AtCg00690 and AtCg00700

1205. photosystem II (PSII_h_EXP_2022), EC 1.10.3.9
   2 H2O, water [chloroplast] + 4 H+, proton [chloroplast] + 4 Photon [chloroplast] + 2 Plastoquinone-9 [chloroplast] + 0.00847227 prot_G00024 [chloroplast] + 0.00585607 prot_G00137 [chloroplast] + 0.00852701 prot_G00232 [chloroplast] + 0.0043989 prot_G00284 [chloroplast] + 0.00411388 prot_G00503 [chloroplast] + 0.00354605 prot_G00579 [chloroplast] + 0.00334461 prot_G00816 [chloroplast] + 0.00747528 prot_G01199 [chloroplast] + 0.0106338 prot_G01365 [chloroplast] + 0.0118793 prot_G01575 [chloroplast] + 0.0162694 prot_G01576 [chloroplast] + 0.0033811 prot_G01684 [chloroplast] + 0.0266649 prot_G01698 [chloroplast] + 0.0144323 prot_P56761 [chloroplast] + 0.00342562 prot_P56779 [chloroplast] + 0.00150243 prot_P56781 [chloroplast] + 0.0025454 prot_P56782 [chloroplast] + 0.00239724 prot_P56790 [chloroplast] + 0.00163125 prot_P60129 [chloroplast] + 0.00139477 prot_P61839 [chloroplast] + 0.00161446 prot_P62095 [chloroplast] + 0.00152104 prot_P62100 [chloroplast] + 0.00138054 prot_P62109 [chloroplast] + 0.00172321 prot_P62113 [chloroplast] -> O2, oxygen [chloroplast] + 4 H+, proton [thylakoidLumen] + 2 Plastoquinol-9 [chloroplast]
   Genes: ATTanz_1_CG10110 and ATTanz_1_CG10540 and ATTanz_1_CG10730 and ATTanz_1_CG11570 and ATTanz_1_1G15490 and ATTanz_1_1G42390 and ATTanz_1_1G59910 and ATTanz_1_1G70640 and ATTanz_1_2G14190 and ATTanz_1_2G29960 and ATTanz_1_3G30260 and ATTanz_1_4G14150 and ATTanz_1_5G66040 and AtCg00070 and AtCg00080 and AtCg00220 and AtCg00270 and AtCg00300 and AtCg00550 and AtCg00560 and AtCg00570 and AtCg00580 and AtCg00690 and AtCg00700

1206. photosystem II (PSII_h_EXP_2023), EC 1.10.3.9
   2 H2O, water [chloroplast] + 4 H+, proton [chloroplast] + 4 Photon [chloroplast] + 2 Plastoquinone-9 [chloroplast] + 0.00847227 prot_G00024 [chloroplast] + 0.00585607 prot_G00137 [chloroplast] + 0.00852701 prot_G00232 [chloroplast] + 0.0043989 prot_G00284 [chloroplast] + 0.00411388 prot_G00503 [chloroplast] + 0.00354605 prot_G00579 [chloroplast] + 0.00334461 prot_G00816 [chloroplast] + 0.00747528 prot_G01199 [chloroplast] + 0.0106338 prot_G01365 [chloroplast] + 0.0118793 prot_G01575 [chloroplast] + 0.0170967 prot_G01673 [chloroplast] + 0.0033811 prot_G01740 [chloroplast] + 0.014829 prot_G01779 [chloroplast] + 0.0144323 prot_P56761 [chloroplast] + 0.00342562 prot_P56779 [chloroplast] + 0.00150243 prot_P56781 [chloroplast] + 0.0025454 prot_P56782 [chloroplast] + 0.00239724 prot_P56790 [chloroplast] + 0.00163125 prot_P60129 [chloroplast] + 0.00139477 prot_P61839 [chloroplast] + 0.00161446 prot_P62095 [chloroplast] + 0.00152104 prot_P62100 [chloroplast] + 0.00138054 prot_P62109 [chloroplast] + 0.00172321 prot_P62113 [chloroplast] -> O2, oxygen [chloroplast] + 4 H+, proton [thylakoidLumen] + 2 Plastoquinol-9 [chloroplast]
   Genes: ATTanz_1_CG10110 and ATTanz_1_CG10430 and ATTanz_1_CG11160 and ATTanz_1_CG11250 and ATTanz_1_1G15490 and ATTanz_1_1G42390 and ATTanz_1_1G59910 and ATTanz_1_1G70640 and ATTanz_1_2G14190 and ATTanz_1_2G29960 and ATTanz_1_3G30260 and ATTanz_1_4G14150 and ATTanz_1_5G66040 and AtCg00070 and AtCg00080 and AtCg00220 and AtCg00270 and AtCg00300 and AtCg00550 and AtCg00560 and AtCg00570 and AtCg00580 and AtCg00690 and AtCg00700